Urea decomposition in Acinetobacter baumannii ATCC 17978
Subsystem of Acinetobacter_baumannii_ATCC_17978_SEED_model (yw595/SEED), a genome-scale metabolic model of Acinetobacter baumannii ATCC 17978. It holds 3 reactions and 7 genes.

1. Urea:carbon-dioxide ligase (ADP-forming) (rxn00560), EC 6.3.4.6
   ATP + Urea + H2CO3 → ADP + Phosphate + H+ + Allophanate  (cytosol)
   Genes: peg.1327 and peg.1328

2. Urea-1-carboxylate amidohydrolase (rxn00002), EC 3.5.1.54
   H2O + 3 H+ + Allophanate → 2 CO2 + 2 NH3  (cytosol)
   Genes: (peg.1318) or (peg.1334)

3. Urea amidohydrolase (rxn00101), EC 3.5.1.5
   H2O + 2 H+ + Urea → CO2 + 2 NH3  (cytosol)
   Genes: peg.1040 and peg.1041 and peg.1043